Glycerolipid metabolism in Hyphomicrobium denitrificans (strain ATCC 51888 / DSM 1869 / NCIB 11706 / TK 0415)
Subsystem of Path2Models BMID000000140900, a genome-scale metabolic model of Hyphomicrobium denitrificans (strain ATCC 51888 / DSM 1869 / NCIB 11706 / TK 0415). It holds 4 reactions and 7 genes.
The model assigns no subsystems; reactions are grouped by the KEGG pathway of their KEGG reaction, so a group may be only a fragment of its pathway. Arrows are two-way because the pipeline did not curate directions.

1. acyl-CoA:1-acyl-sn-glycerol-3-phosphate 2-O-acyltransferase, EC 2.3.1.51
   a 1,2-diacylglycerol-3-phosphate + CoA <=> 1-acyl-sn-glycerol 3-phosphate + acyl-CoA  (intracellular)
   Genes: Hden_2758 or Hden_3484
   KEGG R02241

2. acyl-CoA:sn-glycerol-3-phosphate 1-O-acyltransferase, EC 2.3.1.15
   CoA + 1-acyl-sn-glycerol 3-phosphate <=> acyl-CoA + sn-glycerol 3-phosphate(2-)  (intracellular)
   Genes: Hden_0634 or Hden_1291 or MetaCyc_GIWL_640_MONOMER
   KEGG R00851

3. D-Glyceraldehyde:NAD+ oxidoreductase, EC 1.2.1.3
   H2O + D-glyceraldehyde + NAD(+) <=> 2 H(+) + NADH(2-) + D-glycerate  (intracellular)
   Genes: Hden_2315
   KEGG R01752

4. ATP:1,2-diacylglycerol 3-phosphotransferase, EC 2.7.1.107
   H(+) + a 1,2-diacylglycerol-3-phosphate + ADP <=> ATP + 1,2-diacyl-sn-glycerol  (intracellular)
   Genes: MetaCyc_GIWL_2044_MONOMER
   KEGG R02240